1719.86 (emmamglass/Bacterial_Pathogens_GENRE_Database): Sulfur metabolism
Organism: Corynebacterium pseudotuberculosis
4 reactions and 8 genes.
The model file names no subsystems; reactions are grouped by the subsystem or pathway that their identifiers have in BiGG, VMH, KEGG or MetaCyc, so a group may be only a fragment of its pathway.
Gene identifiers with a prefix, such as cpl:Cp3995_1268, appear to be sequence matches in KEGG and can belong to other species.

- Alkanesulfonate + FMNH2 + O2 <=> RCHO + H2O + FMN + Sulfite in the cytosol. alkanesulfonate, reduced-FMN:oxygen oxidoreductase (EC 1.14.14.5), encoded by cpl:Cp3995_1268 or cpse:CPTA_01730.
- HCN + H2S2O3 <=> Thiocyanate + H+ + Sulfite in the cytosol. thiosulfate:cyanide sulfurtranserase (EC 2.8.1.1), encoded by cpl:Cp3995_1917 or bri:FDF13_08965 or cpl:Cp3995_0485.
- H2O + 3-phosphoadenylylsulfate => Phosphate + APS in the cytosol. 3'-Phospho-5'-Adenylyl Sulfate 3'-Phosphohydrolase (EC 3.1.3.7), encoded by cpp:CpP54B96_1298 or cpl:Cp3995_0644.
- Decylubiquinone + 2 H2S2O3 <=> Decylubiquinol + Tetrathionate in the cytosol. thiosulfate:6-decylubiquinone oxidoreductase (EC 1.8.5.2), encoded by clg:Calag_1231.